Inorganic Ion Transport and Metabolism in Exiguobacterium aurantiacum DSM 6208
Subsystem of EMBL GEMs Exiguobacterium aurantiacum DSM 6208, a genome-scale metabolic model of Exiguobacterium aurantiacum DSM 6208. It holds 29 reactions and 12 genes.
The model file names no subsystems; reactions are grouped by the subsystem or pathway that their identifiers have in BiGG, VMH, KEGG or MetaCyc, so a group may be only a fragment of its pathway.

1. Calcium / sodium antiporter (1:1) (CAt6pp)
   Calcium [cytosol] + Sodium [periplasm] <=> Sodium [cytosol] + Calcium [periplasm]
   Genes: WP_029334918.1

2. Chloride transport out via proton antiport (2:1) (periplasm) (CLt3_2pp)
   H+ [cytosol] + 2 Chloride [periplasm] => 2 Chloride [cytosol] + H+ [periplasm]

3. Cuprous Oxidase (Cu+1) (CU1Opp), EC 1.16.3
   4 Cu+ + 4 H+ + O2 => 4 Cu2+ + 2 H2O  (periplasm)
   Genes: WP_051638870.1

4. Copper transport in via permease (no H+) (CU2tpp)
   Cu2+ [periplasm] => Cu2+ [cytosol]
   Genes: WP_024369889.1

5. Iron (II) transport via ABC system (periplasm) (FE2abcpp)
   ATP [cytosol] + H2O [cytosol] + Fe2+ [periplasm] => ADP [cytosol] + Fe2+ [cytosol] + H+ [cytosol] + Phosphate [cytosol]
   Genes: WP_029335603.1

6. Iron (+2) transport in via permease (no H+) (FE2tpp)
   Fe2+ [periplasm] => Fe2+ [cytosol]
   Genes: WP_024369889.1

7. Fe-enterobactin transport via ABC system (periplasm) (FEENTERabcpp), EC 3.6.3.34
   ATP [cytosol] + H2O [cytosol] + Fe-enterobactin [periplasm] => ADP [cytosol] + Fe-enterobactin [cytosol] + H+ [cytosol] + Phosphate [cytosol]

8. Fe-enterobactin reduction (Fe(III)-unloading) (FEENTERR2)
   2 Fe-enterobactin + Reduced FMN => 2 Enterochelin + 2 Fe2+ + FMN + 2 H+  (cytosol)

9. Enterochelin transport (secretion periplasm) (FEENTERtex)
   Enterochelin [periplasm] + H+ [periplasm] => H+ [cytosol] + Enterochelin [extracellular space]

10. Ferroxidase (FEROpp), EC 1.16.3.1
   4 Fe2+ + 4 H+ + O2 => 4 Fe3+ + 2 H2O  (periplasm)
   Genes: WP_051638870.1

11. Iron (III) transport via ABC system (periplasm to cytoplasm) (FE3abcpp), EC 3.6.3.30
   ATP [cytosol] + H2O [cytosol] + Fe3+ [periplasm] => ADP [cytosol] + Fe3+ [cytosol] + H+ [cytosol] + Phosphate [cytosol]
   Genes: WP_024370922.1 and WP_024370924.1 and WP_034798780.1

12. Potassium transport in via proton symport (periplasm) (Kt2pp)
   H+ [periplasm] + Potassium [periplasm] => H+ [cytosol] + Potassium [cytosol]
   Genes: WP_024371702.1

13. Molybdate transport via ABC system (periplasm) (MOBDabcpp), EC 3.6.3.29
   ATP [cytosol] + H2O [cytosol] + Molybdate [periplasm] => ADP [cytosol] + H+ [cytosol] + Molybdate [cytosol] + Phosphate [cytosol]

14. Sodium transport out via proton antiport (cytoplasm to periplasm) (NAt3pp)
   Sodium [cytosol] + H+ [periplasm] => H+ [cytosol] + Sodium [periplasm]
   Genes: WP_029334169.1

15. Ammonia reversible transport (periplasm) (NH4tpp)
   Ammonium [periplasm] <=> Ammonium [cytosol]
   Genes: none (spontaneous)

16. Nickle (Ni+2) transport out via proton antiport (periplasm) (NI2t3pp)
   Nickel [cytosol] + H+ [periplasm] => H+ [cytosol] + Nickel [periplasm]
   Genes: WP_029336174.1

17. O2 transport via diffusion (periplasm) (O2tpp)
   O2 [periplasm] <=> O2 [cytosol]
   Genes: none (spontaneous)

18. Sulfate transport in via proton symport (periplasm to cytoplasm) (SO4t2pp)
   H+ [periplasm] + Sulfate [periplasm] => H+ [cytosol] + Sulfate [cytosol]

19. Cadmium (Cd+2) transport out via proton antiport (periplasm) (CD2t3pp)
   Cadmium [cytosol] + H+ [periplasm] => H+ [cytosol] + Cadmium [periplasm]
   Genes: WP_029336174.1

20. Cadmium (+2) transport in via permease (no H+) (CD2tpp)
   Cadmium [periplasm] => Cadmium [cytosol]
   Genes: WP_024369889.1

21. Cobalt (Co+2) transport out via proton antiport (periplasm) (COBALT2t3pp)
   Co2+ [cytosol] + H+ [periplasm] => H+ [cytosol] + Co2+ [periplasm]
   Genes: WP_029336174.1

22. Cobalt transport in via permease (no H+) (COBALT2tpp)
   Co2+ [periplasm] => Co2+ [cytosol]
   Genes: WP_024369889.1

23. Manganese (Mn+2) transport out via proton antiport (periplasm) (MN2t3pp)
   Mn2+ [cytosol] + H+ [periplasm] => H+ [cytosol] + Mn2+ [periplasm]
   Genes: WP_029336174.1

24. Manganese transport in via permease (no H+) (MN2tpp)
   Mn2+ [periplasm] => Mn2+ [cytosol]
   Genes: WP_024369889.1

25. Nitrite transport in via proton symport, reversible (periplasm) (NO2t2rpp)
   H+ [periplasm] + Nitrite [periplasm] <=> H+ [cytosol] + Nitrite [cytosol]
   Genes: WP_029333866.1

26. Nitrate transport in via nitrite antiport (periplasm) (NO3t7pp)
   Nitrite [cytosol] + Nitrate [periplasm] => Nitrate [cytosol] + Nitrite [periplasm]
   Genes: WP_029333866.1

27. Zinc (Zn+2) ABC transporter, efflux (periplasm) (ZN2abcpp), EC 3.6.3.5
   ATP [cytosol] + H2O [cytosol] + Zinc [cytosol] => ADP [cytosol] + H+ [cytosol] + Phosphate [cytosol] + Zinc [periplasm]
   Genes: WP_034799267.1

28. Zinc transport in via permease (no H+) (ZN2tpp)
   Zinc [periplasm] => Zinc [cytosol]
   Genes: WP_024369889.1

29. Zinc (Zn+2) transport out via proton antiport (periplasm) (ZN2t3pp)
   Zinc [cytosol] + H+ [periplasm] => H+ [cytosol] + Zinc [periplasm]
   Genes: WP_029336174.1